76859.52 (emmamglass/PATHGENN): D-Glutamine and D-glutamate metabolism
Organism: Fusobacterium animalis
4 reactions and 5 genes.
The model file names no subsystems; reactions are grouped by the subsystem or pathway that their identifiers have in BiGG, VMH, KEGG or MetaCyc, so a group may be only a fragment of its pathway.
Identifiers like fus:HMPREF0409_00095 are KEGG genes, often of other species, which seem to stand in for this genome's matching genes.

1. D-Glutamine amidohydrolase, EC 3.5.1.2, 3.5.1.35, 3.5.1.38
   D-Glutamine + H2O -> D-Glutamate + NH3  (cytosol)
   Genes: fus:HMPREF0409_00095

2. Glutamate Racemase, EC 5.1.1.3
   L-Glutamate <-> D-Glutamate  (cytosol)
   Genes: fnc:HMPREF0946_00607 or fus:HMPREF0409_01553

3. UDP-N-acetylmuramoyl-L-alanine:D-glutamate ligase(ADP-forming), EC 6.3.2.9
   UDP-N-acetylmuramoyl-L-alanine + ATP + D-Glutamate -> UDP-N-acetylmuramoyl-L-alanyl-D-glutamate + ADP + Phosphate + H+  (cytosol)
   Genes: fne:FSDG_01762

4. UDP-N-acetylmuramate:L-alanine ligase (ADP-forming), EC 6.3.2.8
   UDP-MurNAc + ATP + L-Alanine -> UDP-N-acetylmuramoyl-L-alanine + ADP + Phosphate + H+  (cytosol)
   Genes: fne:FSDG_01764

Genes: fus:HMPREF0409_00095, fnc:HMPREF0946_00607, fus:HMPREF0409_01553, fne:FSDG_01764, fne:FSDG_01762